beta-Alanine Metabolism (SMP0447592)

Organism: Porphyromonas asaccharolytica DSM 20707
Category: Metabolite Pathway / Metabolic
Propagated by homology from SMP0000915

Summary:
Beta-Alanine metabolism starts as a product of aspartate metabolism. Aspartate is decarboxylated by aspartate 1-decarboxylase, releasing carbon dioxide and beta-alanine. Beta-Alanine is then metabolized through a pantothenate synthease resulting in pantothenic acid. Pantothenic acid then undergoes phosphorylation through an ATP-driven pantothenate kinase, resulting in D-4-phosphopantothenate. Pantothenate, vitamin B5, is a precursor for synthesis of 4'-phosphopantetheine moiety of coenzyme A and acyl carrier protein. Plants and microorganisms can synthesize pantothenate de novo, but animals must obtain it from diet. Enzymes of beta-alanine metabolism are targets for anti-microbial drugs.